B_longum_NCC2705 (cumbof/muODE): limonene degradation IV (anaerobic)
Organism: an organism or community that the file does not name
25 reactions and 1 gene.

reaction | equation | compartment | EC | gene rule | PMID
2,5-dioxopentanoate:NADP+ 5-oxidoreductase | H2O + NADP + 2,5-Dioxopentanoate <-> 2 H+ + NADPH + 2-Oxoglutarate | cytosol | 1.2.1.3 | NC_004307_2_1599 | -
Acetaldehyde:NAD+ oxidoreductase | H2O + NAD + Acetaldehyde -> 2 H+ + NADH + Acetate | cytosol | 1.2.1.3 | NC_004307_2_1599 | -
3-aminopropanal:NAD+ oxidoreductase | 2 H+ + NADH + beta-Alanine <-> H2O + NAD + 3-Aminopropanal | cytosol | 1.2.1.3 | NC_004307_2_1599 | -
D-Glyceraldehyde:NAD+ oxidoreductase | H2O + NAD + D-Glyceraldehyde -> 2 H+ + NADH + Glycerate | cytosol | 1.2.1.3 | NC_004307_2_1599 | -
4-Aminobutyraldehyde:NAD+ oxidoreductase | H2O + NADP + 4-Aminobutanal -> 2 H+ + NADPH + GABA | cytosol | 1.2.1.3 | NC_004307_2_1599 | -
4-aminobutanal:NAD+ 1-oxidoreductase | H2O + NAD + 4-Aminobutanal -> 2 H+ + NADH + GABA | cytosol | 1.2.1.3 | NC_004307_2_1599 | -
Indole-3-acetaldehyde:NAD+ oxidoreductase | H2O + NAD + Indoleacetaldehyde <-> 2 H+ + NADH + Indoleacetate | cytosol | 1.2.1.3 | NC_004307_2_1599 | -
2-Propyn-1-al:NAD+ oxidoreductase | H2O + NAD + 2-Propyn-1-al <-> 2 H+ + NADH + Propynoate | cytosol | 1.2.1.3 | NC_004307_2_1599 | -
D-Glucuronolactone:NAD+ oxidoreductase | 2 H2O + NAD + Glucurone -> 3 H+ + NADH + D-Glucarate | cytosol | 1.2.1.3 | NC_004307_2_1599 | -
4-Trimethylammoniobutanal:NAD+ 1-oxidoreductase | H2O + NAD + 4-Trimethylammoniobutanal <-> 2 H+ + NADH + gamma-butyrobetaine | cytosol | 1.2.1.3 | NC_004307_2_1599 | -
3,4-Dihydroxyphenylacetaldehyde:NAD+ oxidoreductase | H2O + NAD + Protocatechuatealdehyde <-> 2 H+ + NADH + Homoprotocatechuate | cytosol | 1.2.1.3 | NC_004307_2_1599 | -
(S)-Methylmalonate semialdehyde:NAD+ oxidoreductase | H2O + NAD + 3-Oxo-2-methylpropanoate <-> 2 H+ + NADH + Methylmalonate | cytosol | 1.2.1.3 | NC_004307_2_1599 | -
Imidazole acetaldehyde:NAD+ oxidoreductase | H2O + NAD + Imidazole acetaldehyde <-> 2 H+ + NADH + 4-Imidazoleacetate | cytosol | 1.2.1.3 | NC_004307_2_1599 | -
3alpha,7alpha-Dihydroxy-5beta-cholestan-26-al:NAD+ oxidoreductase | H2O + NAD + 3alpha,7alpha-Dihydroxy-5beta-cholestan-26-al <-> 2 H+ + NADH + 3alpha,7alpha-Dihydroxy-5beta-cholestanate | cytosol | 1.2.1.3 | NC_004307_2_1599 | -
3,4-Dihydroxymandelaldehyde:NAD+ oxidoreductase | H2O + NAD + 3,4-Dihydroxymandelaldehyde <-> 2 H+ + NADH + Dihydroxymandelic acid | cytosol | 1.2.1.3 | NC_004307_2_1599 | -
3-Methoxy-4-hydroxyphenylglycolaldehyde:NAD+ oxidoreductase | H2O + NAD + 3-Methoxy-4-hydroxyphenylglycolaldehyde <-> 2 H+ + NADH + Vanillylmandelic acid | cytosol | 1.2.1.3 | NC_004307_2_1599 | -
5-Hydroxyindoleacetaldehyde:NAD+ oxidoreductase | H2O + NAD + 5-Hydroxyindoleacetaldehyde <-> 2 H+ + NADH + 5-Hydroxyindoleacetate | cytosol | 1.2.1.3 | NC_004307_2_1599 | -
N4-Acetylaminobutanal:NAD+ oxidoreductase | H2O + NAD + N4-Acetylaminobutanal <-> 2 H+ + NADH + 4-Acetamidobutanoate | cytosol | 1.2.1.3 | NC_004307_2_1599 | -
Chloroacetaldehyde:NAD+ oxidoreductase | H2O + NAD + 2-Chloroethanal <-> 2 H+ + NADH + Chloroacetic acid | cytosol | 1.2.1.3 | NC_004307_2_1599 | -
Aldehyde:NAD+ oxidoreductase | H2O + NAD + Perillaldehyde <-> 2 H+ + NADH + Perillic acid | cytosol | 1.2.1.3 | NC_004307_2_1599 | -
1-octanal dehydrogenase (NAD+) | H2O + NAD + octanal <-> 2 H+ + NADH + octanoate | cytosol | 1.2.1.3 | NC_004307_2_1599 | -
fatty aldehyde dehydrogenase | H2O + NAD + 1-Octanal <-> 2 H+ + NADH + octanoate | cytosol | 1.2.1.3 | NC_004307_2_1599 | -
aldehyde dehydrogenase, putative / antiquitin, putative | H2O + NADP + Acetaldehyde -> 2 H+ + NADPH + Acetate | cytosol | 1.2.1.3 | NC_004307_2_1599 | -
3-Butyn-1-al:NAD+ oxidoreductase | H2O + NAD + 3-Butyn-1-al <-> 2 H+ + NADH + 3-Butynoate | cytosol | 1.2.1.3 | NC_004307_2_1599 | -
ALDEHYDE DEHYDROGENASE | H2O + NAD + 2-Oxopropanal -> Pyruvate + 2 H+ + NADH | cytosol | 1.2.1.3 | NC_004307_2_1599 | -